Cardiolipin Biosynthesis CL(16:0/20:0/24:0/25:0) (SMP0206947)

Organism: Homo sapiens
Category: Metabolite Pathway / Metabolic

Description:
Cardiolipin (CL) is an important component of the inner mitochondrial membrane where it constitutes about 20% of the total lipid composition. It is essential for the optimal function of numerous enzymes that are involved in mitochondrial energy metabolism (Wikipedia). Cardiolipin biosynthesis occurs mainly in the mitochondria, but there also exists an alternative synthesis route for CDP-diacylglycerol that takes place in the endoplasmic reticulum. This second route may supplement this pathway. All membrane-localized enzymes are coloured dark green in the image. First, dihydroxyacetone phosphate (or glycerone phosphate) from glycolysis is used by the cytosolic enzyme glycerol-3-phosphate dehydrogenase [NAD(+)] to synthesize sn-glycerol 3-phosphate. Second, the mitochondrial outer membrane enzyme glycerol-3-phosphate acyltransferase esterifies an acyl-group to the sn-1 position of sn-glycerol 3-phosphate to form 1-acyl-sn-glycerol 3-phosphate (lysophosphatidic acid or LPA). Third, the enzyme 1-acyl-sn-glycerol-3-phosphate acyltransferase converts LPA into phosphatidic acid (PA or 1,2-diacyl-sn-glycerol 3-phosphate) by esterifying an acyl-group to the sn-2 position of the glycerol backbone. PA is then transferred to the inner mitochondrial membrane to continue cardiolipin synthesis. Fourth, magnesium-dependent phosphatidate cytidylyltransferase catalyzes the conversion of PA into CDP-diacylglycerol. Fifth, CDP-diacylglycerol--glycerol-3-phosphate 3-phosphatidyltransferase synthesizes phosphatidylglycerophosphate (PGP). Sixth, phosphatidylglycerophosphatase and protein-tyrosine phosphatase dephosphorylates PGP to form phosphatidylglycerol (PG). Last, cardiolipin synthase catalyzes the synthesis of cardiolipin by transferring a phosphatidyl group from a second CDP-diacylglycerol to PG. It requires a divalent metal cation cofactor.

References:
PMID 16678169, PMID 21173190, PMID 22409430, PMID 16460752, PMID 24549054, PMID 7772607, PMID 14702039, PMID 17974005